Gut microbiome atlas model msp_0823: Porphyrin and chlorophyll metabolism
Organism: [Ruminococcus] sp. CAG:724 (metagenomic species pangenome msp_0823)
12 reactions.
The model file names no subsystems; reactions are grouped by the subsystem or pathway that their identifiers have in BiGG, VMH, KEGG or MetaCyc, so a group may be only a fragment of its pathway.

1. 5-Aminolevulinate hydro-lyase(adding 5-aminolevulinate and, EC 4.2.1.24
   2 5-Aminolevulinate → 2 H2O + H+ + Porphobilinogen  (cytosol)

2. Porphobilinogen ammonia-lyase (polymerizing), EC 2.5.1.61, 4.3.1.8
   H2O + 4 Porphobilinogen → 4 NH3 + Hydroxymethylbilane  (cytosol)

3. Hydroxymethylbilane hydro-lyase(cyclizing), EC 4.2.1.75
   Hydroxymethylbilane ⇌ H2O + UroporphyrinogenIII  (cytosol)

4. Fe(II):oxygen oxidoreductase, EC 1.16.3.1
   O2 + 4 H+ + 4 Fe2+ → 2 H2O + 4 fe3  (cytosol)

5. Protoporphyrin ferro-lyase, EC 4.99.1.1
   Protoporphyrin + Fe2+ → Heme + 2 H+  (cytosol)

6. (S)-4-Amino-5-oxopentanoate 4,5-aminomutase, EC 5.4.3.8
   5-Aminolevulinate ⇌ L-Glutamate1-semialdehyde  (cytosol)

7. L-glutamate-semialdehyde: NADP+, EC 1.2.1.70
   NADPH + H+ + L-Glutamyl-tRNA-Glu ⇌ NADP + L-Glutamate1-semialdehyde + tRNA-Glu  (cytosol)

8. L-Glutamate:tRNA(Glu) ligase (AMP-forming), EC 6.1.1.17, 6.1.1.24
   ATP + L-Glutamate + H+ + tRNA-Glu → PPi + AMP + L-Glutamyl-tRNA-Glu  (cytosol)

9. Coproporphyrinogen:oxygen oxidoreductase(decarboxylating), EC 1.3.3.3
   O2 + 2 H+ + CoproporphyrinogenIII → 2 H2O + 2 CO2 + ProtoporphyrinogenIX  (cytosol)

10. coproporphyrinogen-III:S-adenosyl-L-methionine, EC 1.3.99.22
   2 S-Adenosyl-L-methionine + CoproporphyrinogenIII ⇌ 2 CO2 + 2 L-Methionine + ProtoporphyrinogenIX + 2 5'-Deoxyadenosine  (cytosol)

11. alpha-ribazole 5-phosphate phosphatase, EC 3.1.3.73
   H2O + alpha-Ribazole 5'-phosphate → Phosphate + H+ + alpha-Ribazole  (cytosol)

12. sirohydrochlorin cobalt-lyase, EC 4.99.1.3
   Cobalt-precorrin 2 → 2 H+ + Co2+ + Sirohydrochlorin  (cytosol)